# Sulfur relay system - Ureaplasma parvum serovar 3 ATCC 27815
KEGG pathway upa04122
Organism: Ureaplasma parvum serovar 3 ATCC 27815 (Prokaryotes > Bacteria > Mycoplasmatota > Ureaplasma)
Projected from a reference pathway through KEGG orthologs, so not all of it need apply to this organism.
Class: Genetic Information Processing > Folding, sorting and degradation

Ubiquitin and ubiquitin-like proteins (Ubls) are signalling messengers that control many cellular functions, such as cell proliferation, apoptosis, and DNA repair. It is suggested that Ub-protein modification evolved from prokaryotic sulfurtransfer systems. Molybdenum cofactor (Moco) and thiamin are sulfur-containing cofactors whose biosynthesis includes a key sulfur transfer step that uses unique sulfur carrier proteins, MoaD and ThiS. Ubiquitin, MoaD, and ThiS are all structurally related proteins whose C-termini are activated through adenylation by homologous E1-like enzymes. s2T biosynthesis may share similar chemistry with Moco and thiamin synthesis. In Saccharomyces cerevisiae, Urm1 and Uba4 function as part of a ubl protein conjugation system, though they have sequence homology to bacterial sulfur-transfer enzymes and the ability to function in sulfur transfer.

[Genes]
- trmU (UPA3_0418): tRNA (5-methylaminomethyl-2-thiouridylate)-methyltransferase [K00566; EC 2.8.1.13]
- thiI (UPA3_0436): thiamine biosynthesis/tRNA modification protein ThiI [K03151; EC 2.8.1.4]
